Exchange and demand reactions in an organism or community that the file does not name
Subsystem of Result_N_pharaonis_iOG654 (ankueken/SCC), a genome-scale metabolic model of an organism or community that the file does not name. It holds 140 reactions.

Boundary reactions, no compartment, enters the system: Glycolaldehyde (E); Hypoxanthine (E); Uridine (E); Inosine (E); Guanine (E); Uracil (E); Adenine (E); Pantothenate (E); Adenosine-GDP-Cobinamide (E); 3-Phospho-D-Glycerate (E); Formate (E); Thymine (E); L-Tyrosine (E); H2O (E); L-Asparagine (E); L-Isoleucine (E); Iron (E); CO2 (E); Oxygen (E); L-Cysteine (E); L-Proline (E); L-Glutamine (E); L-Glutamate (E); L-Alanine (E); L-Serine (E); Orthophosphate (E); L-Threonine (E); L-Aspartate (E); L-Tryptophan (E); Sulfate (E); Glycine (E); L-Histidine (E); L-Arginine (E); L-Valine (E); L-Leucine (E); L-Methionine (E); L-Phenylalanine (E); L-Lysine (E); NH3 (E); Sodium (E); Cobalt (E); Folate (E); Hydrogen (E); Cobamide coenzyme (E); Cl- (E); D-Glucose (E); Photon; Succinate (E); Acetate (E); D-Galactose (E); Biomass (OD ml); L-Ornithine (E); Fumarate (E); (S)-Malate (E); Pyruvate (E); Hexadecanoic acid (E); Glycerol 1-phosphate (E); (R)-Lactate (E); Citrate (E); H+ (E); L-Citrulline (E); Adenosine (E); Thymidine (E); Cytidine (E); Guanosine (E); D-Ribose (E); Deoxyadenosine (E); Deoxyuridine (E); Deoxycytidine (E); Deoxyguanosine (E).

Boundary reactions, no compartment, leaves the system: Glycolaldehyde (E); Hypoxanthine (E); Uridine (E); Inosine (E); Guanine (E); Uracil (E); Adenine (E); Pantothenate (E); Adenosine-GDP-Cobinamide (E); 3-Phospho-D-Glycerate (E); Formate (E); Thymine (E); L-Tyrosine (E); H2O (E); L-Asparagine (E); L-Isoleucine (E); Iron (E); CO2 (E); Oxygen (E); L-Cysteine (E); L-Proline (E); L-Glutamine (E); L-Glutamate (E); L-Alanine (E); L-Serine (E); Orthophosphate (E); L-Threonine (E); L-Aspartate (E); L-Tryptophan (E); Sulfate (E); Glycine (E); L-Histidine (E); L-Arginine (E); L-Valine (E); L-Leucine (E); L-Methionine (E); L-Phenylalanine (E); L-Lysine (E); NH3 (E); Sodium (E); Cobalt (E); Folate (E); Hydrogen (E); Cobamide coenzyme (E); Cl- (E); D-Glucose (E); Photon; Succinate (E); Acetate (E); D-Galactose (E); Biomass (OD ml); L-Ornithine (E); Fumarate (E); (S)-Malate (E); Pyruvate (E); Hexadecanoic acid (E); Glycerol 1-phosphate (E); (R)-Lactate (E); Citrate (E); H+ (E); L-Citrulline (E); Adenosine (E); Thymidine (E); Cytidine (E); Guanosine (E); D-Ribose (E); Deoxyadenosine (E); Deoxyuridine (E); Deoxycytidine (E); Deoxyguanosine (E).